Cardiolipin Biosynthesis CL(18:2(9Z,12Z)/22:6(4Z,7Z,10Z,13Z,16Z,19Z)/18:4(6Z,9Z,12Z,15Z)/22:5(4Z,7Z,10Z,13Z,16Z)) (SMP0255815, PW257586)

Organism: Homo sapiens
Category: Metabolite Pathway / Metabolic

Description:
Cardiolipin (CL) is an important component of the inner mitochondrial membrane where it constitutes about 20% of the total lipid composition. It is essential for the optimal function of numerous enzymes that are involved in mitochondrial energy metabolism (Wikipedia). Cardiolipin biosynthesis occurs mainly in the mitochondria, but there also exists an alternative synthesis route for CDP-diacylglycerol that takes place in the endoplasmic reticulum. This second route may supplement this pathway. All membrane-localized enzymes are coloured dark green in the image. First, dihydroxyacetone phosphate (or glycerone phosphate) from glycolysis is used by the cytosolic enzyme glycerol-3-phosphate dehydrogenase [NAD(+)] to synthesize sn-glycerol 3-phosphate. Second, the mitochondrial outer membrane enzyme glycerol-3-phosphate acyltransferase esterifies an acyl-group to the sn-1 position of sn-glycerol 3-phosphate to form 1-acyl-sn-glycerol 3-phosphate (lysophosphatidic acid or LPA). Third, the enzyme 1-acyl-sn-glycerol-3-phosphate acyltransferase converts LPA into phosphatidic acid (PA or 1,2-diacyl-sn-glycerol 3-phosphate) by esterifying an acyl-group to the sn-2 position of the glycerol backbone. PA is then transferred to the inner mitochondrial membrane to continue cardiolipin synthesis. Fourth, magnesium-dependent phosphatidate cytidylyltransferase catalyzes the conversion of PA into CDP-diacylglycerol. Fifth, CDP-diacylglycerol--glycerol-3-phosphate 3-phosphatidyltransferase synthesizes phosphatidylglycerophosphate (PGP). Sixth, phosphatidylglycerophosphatase and protein-tyrosine phosphatase dephosphorylates PGP to form phosphatidylglycerol (PG). Last, cardiolipin synthase catalyzes the synthesis of cardiolipin by transferring a phosphatidyl group from a second CDP-diacylglycerol to PG. It requires a divalent metal cation cofactor.

Proteins:
Glycerol-3-phosphate dehydrogenase [NAD(+)], cytoplasmic (GPD1, P21695); 1-Acyl-sn-glycerol-3-phosphate acyltransferase epsilon (AGPAT5, Q9NUQ2); Phosphatidate cytidylyltransferase 2 (CDS2, O95674); CDP-diacylglycerol--glycerol-3-phosphate 3-phosphatidyltransferase, mitochondrial (PGS1, Q32NB8); Phosphatidylglycerophosphatase and protein-tyrosine phosphatase 1 (PTPMT1, Q8WUK0); Cardiolipin synthase (CRLS1, Q9UJA2); Glycerol-3-phosphate acyltransferase

Genes in the diagram:
GPAM

Metabolites:
CDP-DG(18:2(9Z,12Z)/22:6(4Z,7Z,10Z,13Z,16Z,19Z)); Coenzyme A; Cytidine monophosphate; Cytidine triphosphate; Dihydroxyacetone phosphate; Docosahexaenoyl-CoA; Glycerol 3-phosphate; Hydrogen Ion; Linoleoyl-CoA; LysoPA(18:2(9Z,12Z)/0:0); NAD; NADH; PA(18:2(9Z,12Z)/22:6(4Z,7Z,10Z,13Z,16Z,19Z)); PG(16:0/16:0); PGP(18:2(9Z,12Z)/22:6(4Z,7Z,10Z,13Z,16Z,19Z)); Phosphate; Pyrophosphate; Water

Reactions among these elements:
1. Dihydroxyacetone phosphate + NADH => Glycerol 3-phosphate + NAD; catalysed by Glycerol-3-phosphate dehydrogenase [NAD(+)], cytoplasmic (GPD1)
2. Linoleoyl-CoA + Glycerol 3-phosphate => Coenzyme A + LysoPA(18:2(9Z,12Z)/0:0); catalysed by Glycerol-3-phosphate acyltransferase (GPAM), glycerol-3-phosphate acyltransferase
3. LysoPA(18:2(9Z,12Z)/0:0) + Docosahexaenoyl-CoA => PA(18:2(9Z,12Z)/22:6(4Z,7Z,10Z,13Z,16Z,19Z)) + Coenzyme A; catalysed by 1-Acyl-sn-glycerol-3-phosphate acyltransferase epsilon (AGPAT5)
4. Cytidine triphosphate + PA(18:2(9Z,12Z)/22:6(4Z,7Z,10Z,13Z,16Z,19Z)) => Pyrophosphate + CDP-DG(18:2(9Z,12Z)/22:6(4Z,7Z,10Z,13Z,16Z,19Z)); catalysed by Phosphatidate cytidylyltransferase 2 (CDS2)
5. CDP-DG(18:2(9Z,12Z)/22:6(4Z,7Z,10Z,13Z,16Z,19Z)) + Glycerol 3-phosphate => PGP(18:2(9Z,12Z)/22:6(4Z,7Z,10Z,13Z,16Z,19Z)) + Cytidine monophosphate; catalysed by CDP-diacylglycerol--glycerol-3-phosphate 3-phosphatidyltransferase, mitochondrial (PGS1)

References:
PMID 16678169, PMID 21173190, PMID 22409430, PMID 16460752, PMID 24549054, PMID 7772607, PMID 14702039, PMID 17974005